One subsystem of bin.1.orig (franciscozorrilla/metaGEM), a genome-scale metabolic model of an organism or community that the file does not name: 3 reactions.
The model file names no subsystems; reactions are grouped by the subsystem or pathway that their identifiers have in BiGG, VMH, KEGG or MetaCyc, so a group may be only a fragment of its pathway.

1. AICART2, EC 6.3.4.23
   5-Amino-1-(5-Phospho-D-ribosyl)imidazole-4-carboxamide + ATP + Formate → ADP + 5-Formamido-1-(5-phospho-D-ribosyl)imidazole-4-carboxamide + Phosphate  (cytosol)

2. Deoxyadenosine kinase, EC 2.7.1.76
   ATP + Deoxyadenosine → ADP + DAMP + H+  (cytosol)

3. Deoxyguanosine kinase, EC 2.7.1.113, 2.7.1.145, 2.7.1.74
   ATP + Deoxyguanosine → ADP + DGMP + H+  (cytosol)

Subsystem: Purine metabolism